Rectum.out.p_ctg.gfa.seq.fa.len.circular.fa.047 (ParkinsonLab/ChickenGIT_modeling): Entner-Doudoroff pathway III (semi-phosphorylative)
Organism: an organism or community that the file does not name
11 reactions and 4 genes.

1. 2-phospho-D-glycerate hydro-lyase (phosphoenolpyruvate-forming) (rxn00459_c0), EC 4.2.1.11
   2-Phospho-D-glycerate ⇌ H2O + Phosphoenolpyruvate  (cytosol)
   Genes: Rectum_out_p_ctg_gfa_seq_fa_len_circular_210942_212150

2. ATP:pyruvate 2-O-phosphotransferase (rxn00148_c0), EC 2.7.1.40
   H+ + ADP + Phosphoenolpyruvate → ATP + Pyruvate  (cytosol)
   Genes: Rectum_out_p_ctg_gfa_seq_fa_len_circular_149657_151060 or Rectum_out_p_ctg_gfa_seq_fa_len_circular_23486_24883

3. GTP:pyruvate 2-O-phosphotransferase (rxn00304_c0), EC 2.7.1.40
   H+ + Phosphoenolpyruvate + GDP → Pyruvate + GTP  (cytosol)
   Genes: Rectum_out_p_ctg_gfa_seq_fa_len_circular_149657_151060 or Rectum_out_p_ctg_gfa_seq_fa_len_circular_23486_24883

4. CTP:pyruvate 2-O-phosphotransferase (rxn00411_c0), EC 2.7.1.40
   H+ + Phosphoenolpyruvate + CDP → Pyruvate + CTP  (cytosol)
   Genes: Rectum_out_p_ctg_gfa_seq_fa_len_circular_149657_151060 or Rectum_out_p_ctg_gfa_seq_fa_len_circular_23486_24883

5. UTP:pyruvate 2-O-phosphotransferase (rxn00460_c0), EC 2.7.1.40
   H+ + Phosphoenolpyruvate + UDP → Pyruvate + UTP  (cytosol)
   Genes: Rectum_out_p_ctg_gfa_seq_fa_len_circular_149657_151060 or Rectum_out_p_ctg_gfa_seq_fa_len_circular_23486_24883

6. ITP:pyruvate 2-O-phosphotransferase (rxn00517_c0), EC 2.7.1.40
   H+ + Phosphoenolpyruvate + IDP → Pyruvate + ITP  (cytosol)
   Genes: Rectum_out_p_ctg_gfa_seq_fa_len_circular_149657_151060 or Rectum_out_p_ctg_gfa_seq_fa_len_circular_23486_24883

7. dATP:pyruvate 2-O-phosphotransferase (rxn00840_c0), EC 2.7.1.40
   H+ + Phosphoenolpyruvate + dADP → Pyruvate + dATP  (cytosol)
   Genes: Rectum_out_p_ctg_gfa_seq_fa_len_circular_149657_151060 or Rectum_out_p_ctg_gfa_seq_fa_len_circular_23486_24883

8. dGTP:pyruvate 2-O-phosphotransferase (rxn01354_c0), EC 2.7.1.40
   H+ + Phosphoenolpyruvate + dGDP → Pyruvate + dGTP  (cytosol)
   Genes: Rectum_out_p_ctg_gfa_seq_fa_len_circular_149657_151060 or Rectum_out_p_ctg_gfa_seq_fa_len_circular_23486_24883

9. NTP:pyruvate O2-phosphotransferase (rxn01667_c0), EC 2.7.1.40
   H+ + Phosphoenolpyruvate + NDP → Pyruvate + NTP  (cytosol)
   Genes: Rectum_out_p_ctg_gfa_seq_fa_len_circular_149657_151060 or Rectum_out_p_ctg_gfa_seq_fa_len_circular_23486_24883

10. 2-Phospho-D-glycerate 2,3-phosphomutase (rxn01106_c0), EC 5.4.2.12
   2-Phospho-D-glycerate ⇌ 3-Phosphoglycerate  (cytosol)
   Genes: Rectum_out_p_ctg_gfa_seq_fa_len_circular_269796_271289

11. 3-Phospho-D-erythronate hydro-lyase (rxn02936_c0), EC 4.2.1.11
   3-Phospho-D-erythronate ⇌ H2O + Phosphoenol-4-deoxy-3-tetrulosonate  (cytosol)
   Genes: Rectum_out_p_ctg_gfa_seq_fa_len_circular_210942_212150

Genes: Rectum_out_p_ctg_gfa_seq_fa_len_circular_149657_151060, Rectum_out_p_ctg_gfa_seq_fa_len_circular_23486_24883, Rectum_out_p_ctg_gfa_seq_fa_len_circular_210942_212150, Rectum_out_p_ctg_gfa_seq_fa_len_circular_269796_271289